D-Glutamine and D-glutamate metabolism in Ligilactobacillus agilis
Subsystem of Lactobacillus agilis strain UMNLA5 (Tjmoutinho/Lactobacillus), a genome-scale metabolic model of Ligilactobacillus agilis. It holds 3 reactions and 3 genes.
The model file names no subsystems; reactions are grouped by the subsystem or pathway that their identifiers have in BiGG, VMH, KEGG or MetaCyc, so a group may be only a fragment of its pathway.

reaction | equation | compartment | EC | gene rule | PMID
glutamate racemase | L-Glutamate ⇌ D-Glutamate | cytosol | 5.1.1.3 | 1601_._16_._peg_._1869 or 1601_._16_._peg_._1037 | -
UDP-N-acetylmuramoyl-L-alanine:D-glutamate ligase(ADP-forming) | ATP + D-Glutamate + UDP-N-acetylmuramoyl-L-alanine → ADP + Phosphate + H+ + UDP-N-acetylmuramoyl-L-alanyl-D-glutamate | cytosol | 6.3.2.9 | 1601_._16_._peg_._1047 | -
UDP-N-acetylmuramate:L-alanine ligase (ADP-forming) | ATP + L-Alanine + UDP-MurNAc → ADP + Phosphate + H+ + UDP-N-acetylmuramoyl-L-alanine | cytosol | 6.3.2.8 | - | -